Bacillus_subtilis_subsp__subtilis_str__168_SEED_model (cdanielmachado/carveme_paper): Biotin metabolism
Organism: Bacillus subtilis
5 reactions and 6 genes.
The model file names no subsystems; reactions are grouped by the subsystem or pathway that their identifiers have in BiGG, VMH, KEGG or MetaCyc, so a group may be only a fragment of its pathway.

1. N6-D-Biotinyl-L-lysine amidohydrolase, EC 3.5.1.12
   H2O + Biocytin <-> L-Lysine + BIOT  (cytosol_0)
   Genes: yodQ or thiQ

2. 6-Carboxyhyxanoate:CoA ligase (AMP-forming), EC 6.2.1.14
   ATP + CoA + Pimelate -> PPi + AMP + H+ + Pimeloyl-CoA  (cytosol_0)
   Genes: bioW

3. 6 Carboxyhexanoyl CoA L alanine C carboxyhexanoyltransferase decarboxylating, EC 2.3.1.47
   L-Alanine + H+ + Pimeloyl-CoA -> CoA + CO2 + 8-Amino-7-oxononanoate  (cytosol_0)
   Genes: bioFC

4. S-Adenosyl-L-methionine:8-amino-7-oxononanoate aminotransferase, EC 2.6.1.62
   S-Adenosyl-L-methionine + 8-Amino-7-oxononanoate <-> 7-8-Diaminononanoate + S-Adenosyl-4-methylthio-2-oxobutanoate  (cytosol_0)
   Genes: bioK

5. 7,8-Diaminononanoate:carbon-dioxide cyclo-ligase, EC 6.3.3.3
   ATP + CO2 + 7-8-Diaminononanoate -> ADP + Phosphate + 3 H+ + Dethiobiotin  (cytosol_0)
   Genes: bioD

Genes: yodQ, thiQ, bioK, bioW, bioD, bioFC